AGORA2 Escherichia coli KTE36: Squalene and cholesterol synthesis
Organism: Escherichia coli KTE36
4 reactions and 7 genes.

1. Diphosphomevalonate Decarboxylase, Cytosol
   (R)-5-Diphosphomevalonate + ATP -> ADP + CO2 + Isopentenyl diphosphate + phosphate  (cytosol)
   Genes: WP_000137652.1

2. Isopentenyl-Diphosphate D-Isomerase, EC 5.3.3.2
   Isopentenyl diphosphate <-> Dimethylallyl diphosphate  (cytosol)
   Genes: WG3_RS02830 or WP_001192796.1

3. (2E,6E)-farnesyl-diphosphate diphosphate-lyase(alpha-farnesene-forming)
   Farnesyl diphosphate <-> alpha-Farnesene + Diphosphate  (cytosol)
   Genes: WG3_RS13115 or WP_001571713.1

4. Mevalonate Kinase (ATP) Cytosol
   ATP + (R)-mevalonate -> (R)-5-phosphonatomevalonate(3-) + ADP + H+  (cytosol)
   Genes: WP_000559085.1 or WP_001219315.1